# Biosynthesis of secondary metabolites - Oenococcus sp. UCMA 16435 (part 2 of 2)
KEGG pathway oen01110
Organism: Oenococcus sp. UCMA 16435 (Prokaryotes > Bacteria > Bacilli > Oenococcus)
Derived from the reference map by orthology, which does not show that the pathway is active here.

Further reactions:
- Malonyl-CoA <=> Dodecanoyl-[acyl-carrier protein]. Malonyl-CoA + Acetyl-CoA <=> Dodecanoyl-[acyl-carrier protein] (R11671). Catalysed by 3-oxoacyl-[acyl-carrier protein] reductase: DSM07_03875, DSM07_04955; [acyl-carrier-protein] S-malonyltransferase: fabD.
- Pyruvate <=> Phosphoenolpyruvate. ATP + Pyruvate <=> ADP + Phosphoenolpyruvate (R00200, EC 2.7.1.40). Catalysed by pyruvate kinase: pyk (DSM07_00895).
- Pyruvate <=> Acetyl-CoA. Pyruvate + CoA + NAD+ <=> Acetyl-CoA + CO2 + NADH + H+ (R00209, EC 1.2.1.104). Catalysed by pyruvate dehydrogenase E1 component subunit alpha: DSM07_07150; pyruvate dehydrogenase E1 component subunit beta: DSM07_07155; dihydrolipoyl dehydrogenase: lpdA; pyruvate dehydrogenase E2 component (dihydrolipoyllysine-residue acetyltransferase): DSM07_07160.
- L-Tyrosine <=> 3-(4-Hydroxyphenyl)pyruvate. L-Tyrosine + 2-Oxoglutarate <=> 3-(4-Hydroxyphenyl)pyruvate + L-Glutamate (R00734, EC 2.6.1.9). Catalysed by histidinol-phosphate aminotransferase: hisC.
- Dimethylallyl diphosphate <=> tRNA containing 6-isopentenyladenosine. Dimethylallyl diphosphate + tRNA adenine <=> Diphosphate + tRNA containing 6-isopentenyladenosine (R01122, EC 2.5.1.75). Catalysed by tRNA dimethylallyltransferase: DSM07_01140.
- Menaquinone <=> Menaquinol. Menaquinone + H+ + NADH <=> Menaquinol + NAD+ (R02964, EC 1.6.5.2). Catalysed by NAD(P)H dehydrogenase (quinone): DSM07_04875.
- Phylloquinol <=> Phylloquinone. Phylloquinone + NADH + H+ <=> Phylloquinol + NAD+ (R03816, EC 1.6.5.2). Catalysed by NAD(P)H dehydrogenase (quinone): DSM07_04875.
- (S)-2-Acetolactate <=> (R)-Acetoin. (S)-2-Acetolactate <=> (R)-Acetoin + CO2 (R02948, EC 4.1.1.5). Catalysed by acetolactate decarboxylase: budA (DSM07_04485).
- Diacetyl <=> (S)-Acetoin. Diacetyl + NADH + H+ <=> (S)-Acetoin + NAD+ (R09078, EC 1.1.1.304). Catalysed by meso-butanediol dehydrogenase / (S,S)-butanediol dehydrogenase / diacetyl reductase: DSM07_02485, DSM07_03940.
- 2-Oxoglutarate <=> Succinyl-CoA. 2-Oxoglutarate + CoA + NAD+ <=> Succinyl-CoA + CO2 + NADH + H+ (R08549, EC 1.2.1.105). Catalysed by dihydrolipoyl dehydrogenase: lpdA.
- L-Glutamate <=> L-Glutamyl 5-phosphate. ATP + L-Glutamate <=> ADP + L-Glutamyl 5-phosphate (R00239, EC 2.7.2.11). Catalysed by glutamate 5-kinase: proB (DSM07_01155).
- 3-Phospho-D-glycerate <=> 3-Phospho-D-glyceroyl phosphate. ATP + 3-Phospho-D-glycerate <=> ADP + 3-Phospho-D-glyceroyl phosphate (R01512, EC 2.7.2.3). Catalysed by phosphoglycerate kinase: DSM07_08900.
- 3-Phospho-D-glycerate <=> 3-Phosphonooxypyruvate. 3-Phospho-D-glycerate + NAD+ <=> 3-Phosphonooxypyruvate + NADH + H+ (R01513, EC 1.1.1.95). Catalysed by D-3-phosphoglycerate dehydrogenase / 2-oxoglutarate reductase: DSM07_04295.
- L-Serine <=> Pyruvate. L-Serine <=> Pyruvate + Ammonia (R00220, EC 4.3.1.19). Catalysed by threonine dehydratase: ilvA (DSM07_00575).
- L-Cystathionine <=> L-Homocysteine. L-Cystathionine + H2O <=> L-Homocysteine + Ammonia + Pyruvate (R01286, EC 4.4.1.13). Catalysed by cysteine-S-conjugate beta-lyase: DSM07_02120, DSM07_04800.
- 2-(2'-Methylthio)ethylmalic acid <=> 3-(2'-Methylthio)ethylmalic acid (R08620, EC 4.2.1.170). Catalysed by 3-isopropylmalate/(R)-2-methylmalate dehydratase large subunit: leuC.
- 2-Oxo-5-methylthiopentanoic acid <=> Homomethionine. 2-Oxo-5-methylthiopentanoic acid + L-Amino acid <=> Homomethionine + 2-Oxo acid (R08622, EC 2.6.1.-). Catalysed by branched-chain amino acid aminotransferase: DSM07_09380.
- D-Glycerate <=> 2-Phospho-D-glycerate. D-Glycerate + ATP <=> 2-Phospho-D-glycerate + ADP (R08572, EC 2.7.1.165). Catalysed by glycerate 2-kinase: DSM07_03225.
- 2-Phospho-D-glycerate <=> Phosphoenolpyruvate. 2-Phospho-D-glycerate <=> Phosphoenolpyruvate + H2O (R00658, EC 4.2.1.11). Catalysed by enolase 1/2/3: eno (DSM07_04185).
- 2-Phospho-D-glycerate <=> 3-Phospho-D-glycerate (R01518, EC 5.4.2.11). Catalysed by 2,3-bisphosphoglycerate-dependent phosphoglycerate mutase: DSM07_04735, gpmA (DSM07_06110), DSM07_07065.
- Ammonia <=> L-Glutamine. L-Glutamine + H2O <=> L-Glutamate + Ammonia (R00256, EC 3.5.1.2, 6.3.5.5). Catalysed by carbamoyl-phosphate synthase large subunit: carB; carbamoyl-phosphate synthase small subunit: carA; phosphoribosylformylglycinamidine synthase subunit PurQ / glutaminase: purQ (DSM07_10135).
- L-Proline <=> (S)-1-Pyrroline-5-carboxylate. L-Proline + NAD+ <=> (S)-1-Pyrroline-5-carboxylate + NADH + H+ (R01248, EC 1.5.1.2). Catalysed by pyrroline-5-carboxylate reductase: proC (DSM07_01160).
- L-Proline <=> (S)-1-Pyrroline-5-carboxylate. L-Proline + NADP+ <=> (S)-1-Pyrroline-5-carboxylate + NADPH + H+ (R01251, EC 1.5.1.2). Catalysed by pyrroline-5-carboxylate reductase: proC.
- Phosphatidate <=> CDP-diacylglycerol. CTP + Phosphatidate <=> Diphosphate + CDP-diacylglycerol (R01799, EC 2.7.7.41). Catalysed by phosphatidate cytidylyltransferase: DSM07_01000.
- Phosphatidate <=> 1-Acyl-sn-glycerol 3-phosphate. Phosphatidate + CoA <=> 1-Acyl-sn-glycerol 3-phosphate + Acyl-CoA (R02241, EC 2.3.1.51). Catalysed by 1-acyl-sn-glycerol-3-phosphate acyltransferase: DSM07_01035.
- 1,2-Diacyl-sn-glycerol <=> Phosphatidate. ATP + 1,2-Diacyl-sn-glycerol <=> ADP + Phosphatidate (R02240, EC 2.7.1.107). Catalysed by diacylglycerol kinase (ATP): DSM07_04310.
- L-Glutamate 5-semialdehyde <=> L-Glutamyl 5-phosphate. L-Glutamate 5-semialdehyde + Orthophosphate + NADP+ <=> L-Glutamyl 5-phosphate + NADPH + H+ (R03313, EC 1.2.1.41). Catalysed by glutamate-5-semialdehyde dehydrogenase: DSM07_01150.
- N-Acetyl-L-glutamate 5-semialdehyde <=> N-Acetyl-L-glutamate 5-phosphate. N-Acetyl-L-glutamate 5-semialdehyde + Orthophosphate + NADP+ <=> N-Acetyl-L-glutamate 5-phosphate + NADPH + H+ (R03443, EC 1.2.1.38). Catalysed by N-acetyl-gamma-glutamyl-phosphate reductase: DSM07_06635.
- sn-Glycerol 3-phosphate <=> Glycerone phosphate. sn-Glycerol 3-phosphate + NAD+ <=> Glycerone phosphate + NADH + H+ (R00842, EC 1.1.1.94). Catalysed by glycerol-3-phosphate dehydrogenase (NAD(P)+): DSM07_08520.
- sn-Glycerol 3-phosphate <=> Glycerone phosphate. sn-Glycerol 3-phosphate + NADP+ <=> Glycerone phosphate + NADPH + H+ (R00844, EC 1.1.1.94). Catalysed by glycerol-3-phosphate dehydrogenase (NAD(P)+): DSM07_08520.
- D-Ribulose 5-phosphate <=> D-Xylulose 5-phosphate (R01529, EC 5.1.3.1). Catalysed by ribulose-phosphate 3-epimerase: rpe (DSM07_02000).
- D-Fructose 1,6-bisphosphate <=> Glycerone phosphate + D-Glyceraldehyde 3-phosphate (R01068, EC 4.1.2.13). Catalysed by fructose-bisphosphate aldolase, class II: fba (DSM07_01225).
- D-Glyceraldehyde 3-phosphate <=> Glycerone phosphate (R01015, EC 5.3.1.1). Catalysed by triosephosphate isomerase (TIM): DSM07_04195.
- D-Glyceraldehyde 3-phosphate <=> 3-Phospho-D-glyceroyl phosphate. D-Glyceraldehyde 3-phosphate + Orthophosphate + NAD+ <=> 3-Phospho-D-glyceroyl phosphate + NADH + H+ (R01061, EC 1.2.1.12). Catalysed by glyceraldehyde 3-phosphate dehydrogenase (phosphorylating): gap (DSM07_07530).
- D-Glyceraldehyde 3-phosphate + D-Fructose 6-phosphate <=> D-Erythrose 4-phosphate + D-Xylulose 5-phosphate. D-Fructose 6-phosphate + D-Glyceraldehyde 3-phosphate <=> D-Erythrose 4-phosphate + D-Xylulose 5-phosphate (R01067, EC 2.2.1.1). Catalysed by transketolase: tkt (DSM07_03235).
- D-Glyceraldehyde 3-phosphate + Sedoheptulose 7-phosphate <=> D-Xylulose 5-phosphate + D-Ribose 5-phosphate. Sedoheptulose 7-phosphate + D-Glyceraldehyde 3-phosphate <=> D-Ribose 5-phosphate + D-Xylulose 5-phosphate (R01641, EC 2.2.1.1). Catalysed by transketolase: tkt.
- D-Ribose 5-phosphate <=> 5-Phospho-alpha-D-ribose 1-diphosphate. ATP + D-Ribose 5-phosphate <=> AMP + 5-Phospho-alpha-D-ribose 1-diphosphate (R01049, EC 2.7.6.1). Catalysed by ribose-phosphate pyrophosphokinase: DSM07_06290.
- D-Ribose 5-phosphate <=> D-Ribulose 5-phosphate (R01056, EC 5.3.1.6). Catalysed by ribose 5-phosphate isomerase A: rpiA (DSM07_03980), rpiA (DSM07_06285).
- L-2-Aminoadipate <=> 2-Oxoadipate. L-2-Aminoadipate + 2-Oxoglutarate <=> 2-Oxoadipate + L-Glutamate (R01939, EC 2.6.1.39). Catalysed by 2-aminoadipate transaminase: DSM07_07560.
- 2-Oxoadipate <=> Glutaryl-CoA. 2-Oxoadipate + CoA + NAD+ <=> Glutaryl-CoA + CO2 + NADH + H+ (R01933, EC 1.2.1.-). Catalysed by dihydrolipoyl dehydrogenase: lpdA.
- Indole <=> L-Tryptophan. L-Serine + Indole <=> L-Tryptophan + H2O (R00674, EC 4.2.1.20). Catalysed by tryptophan synthase alpha chain: DSM07_00400; tryptophan synthase beta chain: trpB.
- L-Arginine <=> L-Citrulline. L-Arginine + H2O <=> L-Citrulline + Ammonia (R00552, EC 3.5.3.6). Catalysed by arginine deiminase: arcA (DSM07_00055).
- Prephenate <=> 3-(4-Hydroxyphenyl)pyruvate. Prephenate + NAD+ <=> 3-(4-Hydroxyphenyl)pyruvate + CO2 + NADH + H+ (R01728, EC 1.3.1.12). Catalysed by prephenate dehydrogenase: DSM07_00560.
- (S)-Malate <=> Fumarate. (S)-Malate <=> Fumarate + H2O (R01082, EC 4.2.1.2). Catalysed by fumarate hydratase, class II: DSM07_05745.
- D-Glucose 1-phosphate <=> alpha-D-Glucose 6-phosphate (R00959, EC 5.4.2.2). Catalysed by phosphoglucomutase: DSM07_07200.
- alpha-D-Glucose 6-phosphate <=> beta-D-Glucose 6-phosphate (R02739, EC 5.3.1.9). Catalysed by glucose-6-phosphate isomerase: DSM07_08870.
- beta-D-Glucose 6-phosphate <=> D-Glucono-1,5-lactone 6-phosphate. beta-D-Glucose 6-phosphate + NADP+ <=> D-Glucono-1,5-lactone 6-phosphate + NADPH + H+ (R02736, EC 1.1.1.363, 1.1.1.49). Catalysed by glucose-6-phosphate 1-dehydrogenase: DSM07_06165.
- D-Glucono-1,5-lactone 6-phosphate <=> 6-Phospho-D-gluconate. D-Glucono-1,5-lactone 6-phosphate + H2O <=> 6-Phospho-D-gluconate (R02035, EC 3.1.1.31). Catalysed by 6-phosphogluconolactonase: DSM07_10020.
- 6-Phospho-D-gluconate <=> D-Ribulose 5-phosphate. 6-Phospho-D-gluconate + NADP+ <=> D-Ribulose 5-phosphate + CO2 + NADPH + H+ (R01528, EC 1.1.1.44). Catalysed by 6-phosphogluconate dehydrogenase: gndA (DSM07_01525), gnd (DSM07_03550).
- 6-Phospho-D-gluconate <=> D-Ribulose 5-phosphate. 6-Phospho-D-gluconate + NAD+ <=> D-Ribulose 5-phosphate + CO2 + NADH + H+ (R10221, EC 1.1.1.343). Catalysed by 6-phosphogluconate dehydrogenase: gndA, gnd.
- beta-D-Glucose 6-phosphate <=> D-Glucono-1,5-lactone 6-phosphate. beta-D-Glucose 6-phosphate + NAD+ <=> D-Glucono-1,5-lactone 6-phosphate + NADH + H+ (R10907, EC 1.1.1.363). Catalysed by glucose-6-phosphate 1-dehydrogenase: DSM07_06165.
- alpha-D-Glucose 6-phosphate <=> beta-D-Fructose 6-phosphate (R02740, EC 5.3.1.9). Catalysed by glucose-6-phosphate isomerase: DSM07_08870.
- alpha-D-Glucose 6-phosphate <=> D-Fructose 6-phosphate (R13199, EC 5.3.1.9). Catalysed by glucose-6-phosphate isomerase: DSM07_08870.
- D-Glucose 1-phosphate <=> D-Glucose 6-phosphate (R08639, EC 5.4.2.2). Catalysed by phosphoglucomutase: DSM07_07200.
- D-Glucose 6-phosphate <=> D-Glucose. ATP + D-Glucose <=> ADP + D-Glucose 6-phosphate (R00299, EC 2.7.1.2). Catalysed by glucokinase: DSM07_01385.
- D-Gluconic acid <=> 6-Phospho-D-gluconate. ATP + D-Gluconic acid <=> ADP + 6-Phospho-D-gluconate (R01737, EC 2.7.1.12). Catalysed by gluconokinase: gntK (DSM07_02910).
- D-Glucose 6-phosphate <=> D-Fructose 6-phosphate (R00771, EC 5.3.1.9). Catalysed by glucose-6-phosphate isomerase: DSM07_08870.
- L-Homoserine <=> O-Succinyl-L-homoserine. Succinyl-CoA + L-Homoserine <=> CoA + O-Succinyl-L-homoserine (R01777, EC 2.3.1.46). Catalysed by homoserine O-succinyltransferase/O-acetyltransferase: DSM07_02115.
- O-Succinyl-L-homoserine <=> Succinate + L-Cystathionine. O-Succinyl-L-homoserine + L-Cysteine <=> L-Cystathionine + Succinate (R03260, EC 2.5.1.48). Catalysed by cystathionine gamma-synthase: DSM07_02125.
- L-Threonine <=> 2-Oxobutanoate. L-Threonine <=> 2-Oxobutanoate + Ammonia (R00996, EC 4.3.1.19). Catalysed by threonine dehydratase: ilvA.
- Penicillin <=> 6-Aminopenicillanate. Penicillin + H2O <=> Carboxylate + 6-Aminopenicillanate (R02170, EC 3.5.1.11). Catalysed by penicillin V amidase: DSM07_00650.
- Aminofructose 6-phosphate <=> Iminoerythrose 4-phosphate. Aminofructose 6-phosphate + D-Ribose 5-phosphate <=> Iminoerythrose 4-phosphate + Sedoheptulose 7-phosphate (R06590, EC 2.2.1.1). Catalysed by transketolase: tkt.
- AMP <=> ADP. ATP + AMP <=> 2 ADP (R00127, EC 2.7.4.3). Catalysed by adenylate kinase: DSM07_08770.
- IMP <=> 1-(5'-Phosphoribosyl)-5-formamido-4-imidazolecarboxamide. IMP + H2O <=> 1-(5'-Phosphoribosyl)-5-formamido-4-imidazolecarboxamide (R01127, EC 3.5.4.10). Catalysed by phosphoribosylaminoimidazolecarboxamide formyltransferase / IMP cyclohydrolase: purH (DSM07_10160).
- IMP <=> Xanthosine 5'-phosphate. IMP + NAD+ + H2O <=> Xanthosine 5'-phosphate + NADH + H+ (R01130, EC 1.1.1.205). Catalysed by IMP dehydrogenase: DSM07_10170.
- Xanthosine 5'-phosphate <=> Xanthine. Xanthosine 5'-phosphate + Diphosphate <=> Xanthine + 5-Phospho-alpha-D-ribose 1-diphosphate (R02142, EC 2.4.2.22, 2.4.2.8). Catalysed by hypoxanthine phosphoribosyltransferase: hpt (DSM07_06430), hpt (DSM07_10185); xanthine phosphoribosyltransferase: DSM07_08365.
- Xanthosine 5'-phosphate <=> Xanthosine. Xanthosine 5'-phosphate + H2O <=> Xanthosine + Orthophosphate (R02719, EC 3.1.3.5). Catalysed by 5'-nucleotidase: DSM07_01230.
- L-Asparagine <=> L-Aspartate. L-Asparagine + H2O <=> L-Aspartate + Ammonia (R00485, EC 3.5.1.1). Catalysed by L-asparaginase: DSM07_05100.
- (S)-Lactate <=> Pyruvate. (S)-Lactate + NAD+ <=> Pyruvate + NADH + H+ (R00703, EC 1.1.1.27). Catalysed by L-lactate dehydrogenase: DSM07_03695, DSM07_08465, DSM07_09245.
- Ethanol <=> Acetaldehyde. Ethanol + NAD+ <=> Acetaldehyde + NADH + H+ (R00754, EC 1.1.1.1). Catalysed by acetaldehyde dehydrogenase / alcohol dehydrogenase: adhE (DSM07_09610); alcohol dehydrogenase, propanol-preferring: adhP (DSM07_08320), DSM07_09215.
- 5-Phosphoribosylamine <=> 5-Phospho-alpha-D-ribose 1-diphosphate. 5-Phosphoribosylamine + Diphosphate + L-Glutamate <=> L-Glutamine + 5-Phospho-alpha-D-ribose 1-diphosphate + H2O (R01072, EC 2.4.2.14). Catalysed by amidophosphoribosyltransferase: DSM07_10145.
- L-Leucine <=> 4-Methyl-2-oxopentanoate. L-Leucine + 2-Oxoglutarate <=> 4-Methyl-2-oxopentanoate + L-Glutamate (R01090, EC 2.6.1.42). Catalysed by branched-chain amino acid aminotransferase: DSM07_09380.
- Butanoyl-CoA <=> Crotonoyl-CoA. Butanoyl-CoA + NAD+ <=> Crotonoyl-CoA + NADH + H+ (R01171, EC 1.3.1.44). Catalysed by enoyl-[acyl-carrier protein] reductase / trans-2-enoyl-CoA reductase (NAD+): DSM07_08225.
- alpha-D-Glucose <=> beta-D-Glucose (R01602, EC 5.1.3.3). Catalysed by aldose 1-epimerase: DSM07_07025.
- beta-D-Glucose <=> beta-D-Glucose 6-phosphate. ATP + beta-D-Glucose <=> ADP + beta-D-Glucose 6-phosphate (R01600, EC 2.7.1.2). Catalysed by glucokinase: DSM07_01385.
- Apo-[acyl-carrier protein] <=> Acyl-carrier protein. CoA + Apo-[acyl-carrier protein] <=> Adenosine 3',5'-bisphosphate + Acyl-carrier protein (R01625, EC 2.7.8.7). Catalysed by holo-[acyl-carrier protein] synthase: acpS (DSM07_04145).
- alpha-D-Glucose <=> alpha-D-Glucose 6-phosphate. ATP + alpha-D-Glucose <=> ADP + alpha-D-Glucose 6-phosphate (R01786, EC 2.7.1.2). Catalysed by glucokinase: DSM07_01385.
- N-Acetylornithine <=> N-Acetyl-L-glutamate 5-semialdehyde. N-Acetylornithine + 2-Oxoglutarate <=> N-Acetyl-L-glutamate 5-semialdehyde + L-Glutamate (R02283, EC 2.6.1.11). Catalysed by acetylornithine/N-succinyldiaminopimelate aminotransferase: DSM07_06645.
- Prunasin <=> Mandelonitrile. Prunasin + H2O <=> Mandelonitrile + D-Glucose (R02558, EC 3.2.1.21). Catalysed by beta-glucosidase: DSM07_03780.
- N6-Acetyl-LL-2,6-diaminoheptanedioate <=> LL-2,6-Diaminoheptanedioate. N6-Acetyl-LL-2,6-diaminoheptanedioate + H2O <=> Acetate + LL-2,6-Diaminoheptanedioate (R02733, EC 3.5.1.47). Catalysed by N-acetyldiaminopimelate deacetylase: DSM07_02085.
- (R,R)-Butane-2,3-diol <=> (R)-Acetoin. (R,R)-Butane-2,3-diol + NAD+ <=> (R)-Acetoin + NADH + H+ (R02946, EC 1.1.1.4). Catalysed by meso-butanediol dehydrogenase / (S,S)-butanediol dehydrogenase / diacetyl reductase: DSM07_02485, DSM07_03940.
- Prunasin <=> Amygdalin. Prunasin + D-Glucose <=> Amygdalin + H2O (R02985, EC 3.2.1.21). Catalysed by beta-glucosidase: DSM07_03780.
- (S)-3-Hydroxybutanoyl-CoA <=> Crotonoyl-CoA. (S)-3-Hydroxybutanoyl-CoA <=> Crotonoyl-CoA + H2O (R03026, EC 4.2.1.150). Catalysed by short-chain-enoyl-CoA hydratase: DSM07_08210.
- (S,S)-Butane-2,3-diol <=> (S)-Acetoin. (S,S)-Butane-2,3-diol + NAD+ <=> (S)-Acetoin + NADH + H+ (R03707, EC 1.1.1.76). Catalysed by meso-butanediol dehydrogenase / (S,S)-butanediol dehydrogenase / diacetyl reductase: DSM07_02485, DSM07_03940.
- 5-Phosphoribosylamine <=> 5'-Phosphoribosylglycinamide. ATP + 5-Phosphoribosylamine + Glycine <=> ADP + Orthophosphate + 5'-Phosphoribosylglycinamide (R04144, EC 6.3.4.13). Catalysed by phosphoribosylamine---glycine ligase: purD (DSM07_10165).
- 5'-Phosphoribosylglycinamide <=> 5'-Phosphoribosyl-N-formylglycinamide. 10-Formyltetrahydrofolate + 5'-Phosphoribosylglycinamide <=> Tetrahydrofolate + 5'-Phosphoribosyl-N-formylglycinamide (R04325, EC 2.1.2.2). Catalysed by phosphoribosylglycinamide formyltransferase 1: purN (DSM07_10155).
- 5'-Phosphoribosyl-N-formylglycinamide <=> 2-(Formamido)-N1-(5'-phosphoribosyl)acetamidine. ATP + 5'-Phosphoribosyl-N-formylglycinamide + L-Glutamine + H2O <=> ADP + Orthophosphate + 2-(Formamido)-N1-(5'-phosphoribosyl)acetamidine + L-Glutamate (R04463, EC 6.3.5.3). Catalysed by phosphoribosylformylglycinamidine synthase subunit PurS: purS (DSM07_10130); phosphoribosylformylglycinamidine synthase subunit PurQ / glutaminase: purQ; phosphoribosylformylglycinamidine synthase subunit PurL: purL (DSM07_10140).
- 2-(Formamido)-N1-(5'-phosphoribosyl)acetamidine <=> Aminoimidazole ribotide. ATP + 2-(Formamido)-N1-(5'-phosphoribosyl)acetamidine <=> ADP + Orthophosphate + Aminoimidazole ribotide (R04208, EC 6.3.3.1). Catalysed by phosphoribosylformylglycinamidine cyclo-ligase: DSM07_10150.
- Aminoimidazole ribotide <=> 5-Carboxyamino-1-(5-phospho-D-ribosyl)imidazole. ATP + Aminoimidazole ribotide + HCO3- <=> ADP + Orthophosphate + 5-Carboxyamino-1-(5-phospho-D-ribosyl)imidazole (R07404, EC 6.3.4.18). Catalysed by 5-(carboxyamino)imidazole ribonucleotide synthase: purK (DSM07_10120).
- 5-Carboxyamino-1-(5-phospho-D-ribosyl)imidazole <=> 1-(5-Phospho-D-ribosyl)-5-amino-4-imidazolecarboxylate (R07405, EC 5.4.99.18). Catalysed by 5-(carboxyamino)imidazole ribonucleotide mutase: purE (DSM07_10115).
- 1-(5-Phospho-D-ribosyl)-5-amino-4-imidazolecarboxylate <=> 1-(5'-Phosphoribosyl)-5-amino-4-(N-succinocarboxamide)-imidazole. ATP + 1-(5-Phospho-D-ribosyl)-5-amino-4-imidazolecarboxylate + L-Aspartate <=> ADP + Orthophosphate + 1-(5'-Phosphoribosyl)-5-amino-4-(N-succinocarboxamide)-imidazole (R04591, EC 6.3.2.6). Catalysed by phosphoribosylaminoimidazole-succinocarboxamide synthase: DSM07_10125.
- 1-(5'-Phosphoribosyl)-5-amino-4-(N-succinocarboxamide)-imidazole <=> 1-(5'-Phosphoribosyl)-5-amino-4-imidazolecarboxamide. 1-(5'-Phosphoribosyl)-5-amino-4-(N-succinocarboxamide)-imidazole <=> Fumarate + 1-(5'-Phosphoribosyl)-5-amino-4-imidazolecarboxamide (R04559, EC 4.3.2.2). Catalysed by adenylosuccinate lyase: purB (DSM07_10180).
- 1-(5'-Phosphoribosyl)-5-amino-4-imidazolecarboxamide <=> 1-(5'-Phosphoribosyl)-5-formamido-4-imidazolecarboxamide. 10-Formyltetrahydrofolate + 1-(5'-Phosphoribosyl)-5-amino-4-imidazolecarboxamide <=> Tetrahydrofolate + 1-(5'-Phosphoribosyl)-5-formamido-4-imidazolecarboxamide (R04560, EC 2.1.2.3). Catalysed by phosphoribosylaminoimidazolecarboxamide formyltransferase / IMP cyclohydrolase: purH.
- N6-Acetyl-LL-2,6-diaminoheptanedioate <=> N-Acetyl-L-2-amino-6-oxopimelate. N6-Acetyl-LL-2,6-diaminoheptanedioate + 2-Oxoglutarate <=> N-Acetyl-L-2-amino-6-oxopimelate + L-Glutamate (R04467, EC 2.6.1.-). Catalysed by aminotransferase: DSM07_01510, DSM07_01515, DSM07_02065, DSM07_07175.
- meso-2,3-Butanediol <=> (R)-Acetoin. meso-2,3-Butanediol + NAD+ <=> (R)-Acetoin + NADH + H+ (R10505, EC 1.1.1.-). Catalysed by meso-butanediol dehydrogenase / (S,S)-butanediol dehydrogenase / diacetyl reductase: DSM07_02485, DSM07_03940.
- Links Sinigrin and Sinigrin-6-phosphate. Sinigrin + Protein N(pi)-phospho-L-histidine <=> Sinigrin-6-phosphate + Protein histidine (R13791, EC 2.7.1.-). Catalysed by beta-glucoside PTS system EIICBA component: DSM07_05655, DSM07_07015, DSM07_09175.
- UDP-glucose <=> D-Glucose 1-phosphate. UTP + D-Glucose 1-phosphate <=> Diphosphate + UDP-glucose (R00289, EC 2.7.7.9). Catalysed by UTP--glucose-1-phosphate uridylyltransferase: galU (DSM07_08525).
- D-Fructose <=> D-Fructose 6-phosphate. ATP + D-Fructose <=> ADP + D-Fructose 6-phosphate (R00760, EC 2.7.1.4). Catalysed by fructokinase: DSM07_00040, DSM07_04505.
- Sucrose <=> D-Fructose. Sucrose + H2O <=> D-Fructose + D-Glucose (R00801, EC 3.2.1.20). Catalysed by alpha-glucosidase: DSM07_07255.
- Enzyme N6-(dihydrolipoyl)lysine + NAD+ <=> Enzyme N6-(lipoyl)lysine + NADH + H+ (R07618, EC 1.8.1.4). Catalysed by dihydrolipoyl dehydrogenase: lpdA.
- Sinigrin-6-phosphate + H2O <=> Allyl isothiocyanate + Sulfate + D-Glucose 6-phosphate (R13792, EC 3.2.1.86). Catalysed by 6-phospho-beta-glucosidase: DSM07_05240, DSM07_05650, DSM07_08130.

Other genes on the map:
- DSM07_09225: pyruvate, phosphate dikinase [K01006; EC 2.7.9.1]
- plsX (DSM07_07765): phosphate acyltransferase PlsX [K03621; EC 2.3.1.274]

Modules complete in this genome:
- Cysteine biosynthesis, serine => cysteine (M00021)
- Tryptophan biosynthesis, chorismate => tryptophan (M00023)
- Riboflavin biosynthesis, plants and bacteria, GTP => riboflavin/FMN/FAD (M00125)
- Threonine biosynthesis, aspartate => homoserine => threonine (M00018)
- Leucine biosynthesis, 2-oxoisovalerate => 2-oxoisocaproate (M00432)
- dTDP-L-Rha biosynthesis, Glc-1P => dTDP-L-Rha (M00793)

Related pathways:
- Glycolysis / Gluconeogenesis; Citrate cycle (TCA cycle); Pentose phosphate pathway; Ascorbate and aldarate metabolism; Mycolic acid biosynthesis; Ubiquinone and other terpenoid-quinone biosynthesis; Arginine biosynthesis; Purine metabolism; Alanine, aspartate and glutamate metabolism; Glycine, serine and threonine metabolism; Monobactam biosynthesis; Cysteine and methionine metabolism; Valine, leucine and isoleucine degradation; Valine, leucine and isoleucine biosynthesis; Lysine biosynthesis; Penicillin and cephalosporin biosynthesis; Carbapenem biosynthesis; Histidine metabolism; Tryptophan metabolism; Phenylalanine, tyrosine and tryptophan biosynthesis; Novobiocin biosynthesis; Cyanoamino acid metabolism; Starch and sucrose metabolism; Streptomycin biosynthesis; Polyketide sugar unit biosynthesis; Acarbose and validamycin biosynthesis; Glycerophospholipid metabolism; Glyoxylate and dicarboxylate metabolism; Butanoate metabolism; Riboflavin metabolism; Pantothenate and CoA biosynthesis; Terpenoid backbone biosynthesis; Biosynthesis of various plant secondary metabolites
